PROTEIN MODIFICATION in an organism or community that the file does not name
Subsystem of reduced_model_S24 (LewisLabUCSD/iCHO3K), a genome-scale metabolic model of an organism or community that the file does not name. It holds 3 reactions and 199 genes.

1. [Protein ADP-Ribosylarginine] Hydrolase
   h2o + protein-omega-n-(adenosine-5'-diphosphate-d-ribosyl)-l-arginine => protein-l-arginine + adpribose c15h21n5o14p2  (cytosol)
   Genes: Adprh

2. Receptor Protein-Tyrosine Kinase
   atp c10h12n5o13p3 + protein-tyrosine => adp c10h12n5o10p2 + protein tyrosine phosphate  (cytosol)
   Genes: Fgr or Matk or Dyrk4 or Btk or Fyn or Clk1 or Insrr or Musk or Map2k3 or Flt4 or Epha3 or Ros1 or Styk1 or Tnk2 or Ltk or Erbb3 or Map2k4 or Tie1 or Fgfr2 or Fgfr3 or Tesk2 or Epha8 or LOC100774072 or Map2k7 or Fgfr1 or Tyro3 or Jak2 or Abl1 or Ptk6 or Hck or Bmx or Flt1 or Csk or Dyrk1b or Tyk2 or Jak3 or Met or Ephb6 or Tesk1 or LOC100771767 or Frk or LOC100774485 or Ttk or Clk4 or Itk or Pdgfrb or LOC100767740 or Epha4 or Tek or Ptk2b or Flt3 or Map2k2 or Dyrk2 or Kdr or Ephb2 or Pdgfra or Epha7 or Tec or Blk or Map2k5 or Igf1r or Ntrk3 or Erbb2 or Lmtk3 or Epha2 or Abl2 or Dyrk3 or Epha5 or Egfr or Epha1 or Fer or Mertk or Ephb1 or Kit or Dyrk1a or Fgfr4 or Jak1 or Ddr2 or Mst1r or Lmtk2 or Syk or Ret or Axl or Spryd3 or Pbk or Ror2 or Ptk2 or Alk or Insr or Peak1 or Tnk1 or Clk2 or Erbb4 or Clk3 or Prag1 or Fes or Csf1r or Ephb3 or Lck or Epha10 or Ror1 or Ephb4 or Src or Ntrk1 or Ddr1 or Lyn

3. Protein-Tyrosine-Phosphate Phosphohydrolase
   h2o + protein tyrosine phosphate => phosphate + protein-tyrosine  (cytosol)
   Genes: Mtmr3 or Ptprz1 or Ptpro or Cdkn3 or Ptprn2 or Dusp9 or Mtmr4 or Ptpn5 or Eya4 or Ptp4a2 or LOC100755361 or Dusp15 or Ssh2 or Dusp4 or Ptpre or Ptpn4 or LOC100757114 or Dusp18 or Dusp19 or Dusp2 or LOC100758361 or Ptpn20 or Dusp5 or Ptpn12 or Ptpn6 or Dusp22 or Cdc14b or Ubash3a or Ptprd or LOC100760949 or Ptpn1 or Dusp3 or Ptprg or Ptpn14 or Dusp26 or Ptprm or Ptprc or Ssh3 or LOC100762307 or Ptpn7 or Ptpn22 or Ptp4a1 or LOC100763249 or Dusp29 or Ptpmt1 or Pten or LOC100764354 or Dusp6 or Ptpn23 or Ptprr or Ptprh or Ptprb or Ptpn3 or Ptprj or Dusp7 or Cdc25b or Ptpn9 or LOC100766206 or Ptprf or Epm2a or Ptpru or Cdc25a or Dusp14 or Styxl2 or Dusp8 or LOC100768982 or Eya2 or Dusp1 or Ptpra or Pgp or Ptprs or Dusp11 or Ptpn11 or Dusp23 or Eya3 or Ptprt or Cdc14a or Eya1 or Ptp4a3 or Ssh1 or Ptpn18 or Cdc25c or Acp1 or Dusp10 or Ptprq or Dusp16 or Dusp12 or LOC103158664 or Ptpn2 or Ptpn21 or LOC113830718 or Dusp28